Naphthalene degradation in Lactobacillus acidophilus (strain 30SC)
Subsystem of Path2Models BMID000000140776, a genome-scale metabolic model of Lactobacillus acidophilus (strain 30SC). It holds 2 reactions and 1 gene.
The model assigns no subsystems; reactions are grouped by the KEGG pathway of their KEGG reaction, so a group may be only a fragment of its pathway. Arrows are two-way because the pipeline did not curate directions.

reaction | equation | compartment | EC | gene rule | PMID
MNXR16994_i: 1-hydroxymethylnaphthalene:NAD+ oxidoreductase | H(+) + NADH(2-) + 1-naphthaldehyde ⇌ (1-naphthyl)methanol + NAD(+) | intracellular | 1.1.1.1 | LAC30SC_02385 | -
MNXR12173_i: (2-naphthyl)methanol:NAD+ oxidoreductase | H(+) + NADH(2-) + 2-naphthaldehyde ⇌ (2-naphthyl)methanol + NAD(+) | intracellular | 1.1.1.1, 1.1.1.90 | LAC30SC_02385 | -